One subsystem of AGORA2 Clostridium botulinum E3 str Alaska E43, a genome-scale metabolic model of Clostridium botulinum E3 str Alaska E43, version 2.01: 15 reactions and 27 genes.

- alpha-Amino acid + H2O + NADP+ <=> 2-Oxocarboxylate + NADPH + Ammonium in the cytosol. alpha-amino acid:NADP+ oxidoreductase (deaminating), encoded by WP_012451832.1.
- Amide + H2O <=> R total + Ammonium in the cytosol. Amide hydrolase, encoded by CLH_RS02815 or (CLH_RS11465 or CLH_RS16385).
- 2,3-bisphosphonato-D-glycerate(5-) + ATP + H+ <=> ADP + Cyclic 2,3-bisphospho-D-glycerate + phosphate in the cytosol. cyclic 2,3-diphosphoglycerate synthase, encoded by CLH_RS01635 or WP_012450515.1.
- L-arginine + Glyceraldehyde 3-phosphate <=> H+ + L-N2-(2-Carboxyethyl)arginine + phosphate in the cytosol. D-Glyceraldehyde 3-phosphate phosphatase, encoded by CLH_RS16095 or CLH_RS02380 or WP_003370381.1 or WP_012450874.1.
- CO2 + H2O <=> H+ + Bicarbonate in the cytosol. Carboxylic Acid Dissociation (EC 4.2.1.1), encoded by CLH_RS01595 or (WP_012451259.1 or WP_012449818.1).
- Peptidylproline-(Omega=0) <=> Peptidylproline-(Omega=180) in the cytosol. Peptidylproline Cis-Trans-Isomerase (EC 5.2.1.8), encoded by WP_012451321.1 or WP_012451628.1.
- 2-Hydroxymethylnaphthalene + NAD+ <=> 2-Naphthaldehyde + H+ + NADH in the cytosol. alcohol:NAD+ oxidoreductase, encoded by WP_003370020.1 or WP_012451093.1 or CLH_RS12980 or WP_012451539.1 or WP_012449733.1 or WP_012450046.1 or CLH_RS13250 or CLH_RS08965 or CLH_RS09640.
- 1-Hydroxymethylnaphthalene + NAD+ <=> 1-Naphthaldehyde + H+ + NADH in the cytosol. alcohol:NAD+ oxidoreductase, encoded by WP_012451539.1 or CLH_RS12980 or WP_012449733.1 or WP_012451093.1 or WP_003370020.1 or CLH_RS08965 or CLH_RS09640 or WP_012450046.1 or CLH_RS13250.
- Primary alcohol + NAD+ <=> Aldehyde + H+ + NADH in the cytosol. primary_alcohol:NAD+ oxidoreductase, encoded by WP_003370020.1 or WP_012451093.1 or WP_012449733.1 or WP_012451539.1 or CLH_RS12980 or CLH_RS13250 or WP_012450046.1 or CLH_RS09640 or CLH_RS08965.
- Aldehyde + H2O + O2 => R total + Hydrogen peroxide + H+ in the cytosol. Aldehyde:oxygen oxidoreductase, encoded by WP_012450566.1.
- Hydrogen peroxide + methanol => formaldehyde + 2 H2O in the cytosol. Peroxidase (Multiple Substrates) (EC 1.11.1.21, 1.11.1.6, 1.11.1.7), encoded by CLH_RS06365 or CLH_RS06365.
- Secondary alcohol + NAD+ <=> H+ + Ketone + NADH in the cytosol. Secondary_alcohol:NAD+ oxidoreductase, encoded by WP_012450046.1 or CLH_RS13250 or CLH_RS09640 or CLH_RS08965 or WP_003370020.1 or WP_012451093.1 or WP_012449733.1 or CLH_RS12980 or WP_012451539.1.
- D-tagatofuranose 6-phosphate(2-) + CTP <=> D-tagatofuranose 1,6-bisphosphate(4-) + CDP + H+ in the cytosol. CTP:D-Tagatose 6-Phosphate 1-Phosphotransferase, encoded by CLH_RS08850.
- D-tagatofuranose 6-phosphate(2-) + ITP(3-) <=> D-tagatofuranose 1,6-bisphosphate(4-) + H+ + IDP(3-) in the cytosol. ITP:D-Tagatose 6-Phosphate 1-Phosphotransferase, encoded by CLH_RS08850.
- Methylmalonate + Hydrogen peroxide + H+ <=> 2-methyl-3-oxopropanoate + H2O + O2 in the cytosol. (S)-Methylmalonate Semialdehyde:Oxygen Oxidoreductase Valine, Leucine And Isoleucine Degradation (EC 1.2.3.1), encoded by WP_012450566.1.

Subsystem: Miscellaneous